A KEGG organism pathway
Organism: Paenibacillus hexagrammi (Prokaryotes > Bacteria > Bacilli > Paenibacillus)
The steps and any description are KEGG's general ones. This genome's genes are matched to them by orthology.
Only part of this genome's gene assignments is listed here. (part 1 of 2)

## Reaction sequence 1
1. Pyruvate <=> (S)-2-Acetolactate. (S)-2-Acetolactate + CO2 <=> 2 Pyruvate (R00226, EC 2.2.1.6). Catalysed by acetolactate synthase I/II/III large subunit: ilvB (L0M14_04010); acetolactate synthase I/III small subunit: ilvN (L0M14_04015).
2. (S)-2-Acetolactate <=> 3-Hydroxy-3-methyl-2-oxobutanoic acid (R05071, EC 1.1.1.86). Catalysed by ketol-acid reductoisomerase: ilvC (L0M14_04020).
3. 3-Hydroxy-3-methyl-2-oxobutanoic acid <=> (R)-2,3-Dihydroxy-3-methylbutanoate. (R)-2,3-Dihydroxy-3-methylbutanoate + NADP+ <=> 3-Hydroxy-3-methyl-2-oxobutanoic acid + NADPH + H+ (R04440, EC 1.1.1.86). Catalysed by ketol-acid reductoisomerase: ilvC.
Alternative to steps 2-3: (S)-2-Acetolactate => (R)-2,3-Dihydroxy-3-methylbutanoate. (R)-2,3-Dihydroxy-3-methylbutanoate + NADP+ <=> (S)-2-Acetolactate + NADPH + H+ (R04439, EC 1.1.1.86). Catalysed by ketol-acid reductoisomerase: ilvC.
4. (R)-2,3-Dihydroxy-3-methylbutanoate <=> 3-Methyl-2-oxobutanoic acid. (R)-2,3-Dihydroxy-3-methylbutanoate <=> 3-Methyl-2-oxobutanoic acid + H2O (R04441, EC 4.2.1.9). Catalysed by dihydroxy-acid dehydratase: ilvD (L0M14_21785).
5. 3-Methyl-2-oxobutanoic acid <=> L-Valine. L-Valine + 2-Oxoglutarate <=> 3-Methyl-2-oxobutanoic acid + L-Glutamate (R01214, EC 2.6.1.42). Catalysed by branched-chain amino acid aminotransferase: L0M14_25800.
6. New starting compound: 2-Oxobutanoate <=> (S)-2-Aceto-2-hydroxybutanoate. Pyruvate + 2-Oxobutanoate <=> (S)-2-Aceto-2-hydroxybutanoate + CO2 (R08648, EC 2.2.1.6). Catalysed by acetolactate synthase I/II/III large subunit: ilvB; acetolactate synthase I/III small subunit: ilvN.
7. (S)-2-Aceto-2-hydroxybutanoate <=> (R)-3-Hydroxy-3-methyl-2-oxopentanoate (R05069, EC 1.1.1.86). Catalysed by ketol-acid reductoisomerase: ilvC.
8. (R)-3-Hydroxy-3-methyl-2-oxopentanoate <=> (R)-2,3-Dihydroxy-3-methylpentanoate. (R)-2,3-Dihydroxy-3-methylpentanoate + NADP+ <=> (R)-3-Hydroxy-3-methyl-2-oxopentanoate + NADPH + H+ (R05068, EC 1.1.1.86). Catalysed by ketol-acid reductoisomerase: ilvC.
9. (R)-2,3-Dihydroxy-3-methylpentanoate <=> (S)-3-Methyl-2-oxopentanoic acid. (R)-2,3-Dihydroxy-3-methylpentanoate <=> (S)-3-Methyl-2-oxopentanoic acid + H2O (R05070, EC 4.2.1.9). Catalysed by dihydroxy-acid dehydratase: ilvD.
10. (S)-3-Methyl-2-oxopentanoic acid <=> L-Isoleucine. L-Isoleucine + 2-Oxoglutarate <=> (S)-3-Methyl-2-oxopentanoic acid + L-Glutamate (R02199, EC 2.6.1.42). Catalysed by branched-chain amino acid aminotransferase: L0M14_25800.

## Reaction sequence 2
1. 5-Phospho-alpha-D-ribose 1-diphosphate <=> 1-(5-Phospho-D-ribosyl)-ATP. 1-(5-Phospho-D-ribosyl)-ATP + Diphosphate <=> ATP + 5-Phospho-alpha-D-ribose 1-diphosphate (R01071, EC 2.4.2.17). Catalysed by ATP phosphoribosyltransferase: hisG (L0M14_26495).
2. 1-(5-Phospho-D-ribosyl)-ATP <=> Phosphoribosyl-AMP. 1-(5-Phospho-D-ribosyl)-ATP + H2O <=> Phosphoribosyl-AMP + Diphosphate (R04035, EC 3.6.1.31). Catalysed by phosphoribosyl-AMP cyclohydrolase / phosphoribosyl-ATP pyrophosphohydrolase: hisIE (L0M14_26465).
3. Phosphoribosyl-AMP <=> 5-(5-Phospho-D-ribosylaminoformimino)-1-(5-phosphoribosyl)-imidazole-4-carboxamide. Phosphoribosyl-AMP + H2O <=> 5-(5-Phospho-D-ribosylaminoformimino)-1-(5-phosphoribosyl)-imidazole-4-carboxamide (R04037, EC 3.5.4.19). Catalysed by phosphoribosyl-AMP cyclohydrolase / phosphoribosyl-ATP pyrophosphohydrolase: hisIE.
4. 5-(5-Phospho-D-ribosylaminoformimino)-1-(5-phosphoribosyl)-imidazole-4-carboxamide <=> N-(5'-Phospho-D-1'-ribulosylformimino)-5-amino-1-(5''-phospho-D-ribosyl)-4-imidazolecarboxamide (R04640, EC 5.3.1.16). Catalysed by phosphoribosylformimino-5-aminoimidazole carboxamide ribotide isomerase: hisA (L0M14_26475).
5. N-(5'-Phospho-D-1'-ribulosylformimino)-5-amino-1-(5''-phospho-D-ribosyl)-4-imidazolecarboxamide <=> D-erythro-1-(Imidazol-4-yl)glycerol 3-phosphate. N-(5'-Phospho-D-1'-ribulosylformimino)-5-amino-1-(5''-phospho-D-ribosyl)-4-imidazolecarboxamide + L-Glutamine <=> D-erythro-1-(Imidazol-4-yl)glycerol 3-phosphate + 1-(5'-Phosphoribosyl)-5-amino-4-imidazolecarboxamide + L-Glutamate (R04558, EC 4.3.2.10). Catalysed by imidazole glycerol-phosphate synthase subunit HisF: hisF (L0M14_26470); imidazole glycerol-phosphate synthase subunit HisH: hisH (L0M14_26480).
6. D-erythro-1-(Imidazol-4-yl)glycerol 3-phosphate <=> 3-(Imidazol-4-yl)-2-oxopropyl phosphate. D-erythro-1-(Imidazol-4-yl)glycerol 3-phosphate <=> 3-(Imidazol-4-yl)-2-oxopropyl phosphate + H2O (R03457, EC 4.2.1.19). Catalysed by imidazoleglycerol-phosphate dehydratase: hisB (L0M14_26485).
7. 3-(Imidazol-4-yl)-2-oxopropyl phosphate <=> L-Histidinol phosphate. L-Histidinol phosphate + 2-Oxoglutarate <=> 3-(Imidazol-4-yl)-2-oxopropyl phosphate + L-Glutamate (R03243, EC 2.6.1.9). Catalysed by histidinol-phosphate aminotransferase: hisC (L0M14_14600), hisC (L0M14_24380).
8. L-Histidinol phosphate <=> L-Histidinol. L-Histidinol phosphate + H2O <=> L-Histidinol + Orthophosphate (R03013, EC 3.1.3.15). Catalysed by histidinol-phosphatase (PHP family): L0M14_20840, hisJ (L0M14_26460).
9. L-Histidinol <=> L-Histidinal. L-Histidinol + NAD+ <=> L-Histidinal + NADH + H+ (R03012, EC 1.1.1.23). Catalysed by histidinol dehydrogenase: hisD (L0M14_26490).
10. L-Histidinal <=> L-Histidine. L-Histidinal + H2O + NAD+ <=> L-Histidine + NADH + H+ (R01163, EC 1.1.1.23). Catalysed by histidinol dehydrogenase: hisD.

## Reaction sequence 3
1. Chorismate <=> Anthranilate. Chorismate + Ammonia <=> Anthranilate + Pyruvate + H2O (R00985, EC 4.1.3.27). Catalysed by anthranilate synthase component I: L0M14_03080, trpE (L0M14_14630); anthranilate synthase: L0M14_16820. Alternatively: Chorismate + L-Glutamine <=> Anthranilate + Pyruvate + L-Glutamate (R00986, EC 4.1.3.27). Catalysed by anthranilate synthase component I: L0M14_03080, trpE; anthranilate synthase: L0M14_16820.
2. Anthranilate <=> N-(5-Phospho-D-ribosyl)anthranilate. N-(5-Phospho-D-ribosyl)anthranilate + Diphosphate <=> Anthranilate + 5-Phospho-alpha-D-ribose 1-diphosphate (R01073, EC 2.4.2.18). Catalysed by anthranilate phosphoribosyltransferase: trpD (L0M14_14625).
3. N-(5-Phospho-D-ribosyl)anthranilate <=> 1-(2-Carboxyphenylamino)-1-deoxy-D-ribulose 5-phosphate (R03509, EC 5.3.1.24). Catalysed by phosphoribosylanthranilate isomerase: L0M14_14615.
4. 1-(2-Carboxyphenylamino)-1-deoxy-D-ribulose 5-phosphate <=> Indoleglycerol phosphate. 1-(2-Carboxyphenylamino)-1-deoxy-D-ribulose 5-phosphate <=> Indoleglycerol phosphate + CO2 + H2O (R03508, EC 4.1.1.48). Catalysed by indole-3-glycerol phosphate synthase: trpC (L0M14_14620).
5. Indoleglycerol phosphate <=> L-Tryptophan. L-Serine + Indoleglycerol phosphate <=> L-Tryptophan + D-Glyceraldehyde 3-phosphate + H2O (R02722, EC 4.2.1.20). Catalysed by tryptophan synthase alpha chain: trpA (L0M14_14605), trpA (L0M14_15720); tryptophan synthase beta chain: trpB (L0M14_14610), trpB (L0M14_15715).

## Reaction sequence 4
1. L-Valine <=> 3-Methyl-2-oxobutanoic acid. Reaction R01214 (L0M14_25800), as in step 5 of reaction sequence 1.
2. 3-Methyl-2-oxobutanoic acid <=> 2-Dehydropantoate. 5,10-Methylenetetrahydrofolate + 3-Methyl-2-oxobutanoic acid + H2O <=> Tetrahydrofolate + 2-Dehydropantoate (R01226, EC 2.1.2.11). Catalysed by 3-methyl-2-oxobutanoate hydroxymethyltransferase: panB (L0M14_14480).
3. 2-Dehydropantoate <=> (R)-Pantoate. (R)-Pantoate + NADP+ <=> 2-Dehydropantoate + NADPH + H+ (R02472, EC 1.1.1.169). Catalysed by 2-dehydropantoate 2-reductase: L0M14_01500, L0M14_08300.
4. New starting compound: L-Aspartate <=> beta-Alanine. L-Aspartate <=> beta-Alanine + CO2 (R00489, EC 4.1.1.11). Catalysed by aspartate 1-decarboxylase: panD (L0M14_14470), L0M14_15740.
5. (R)-Pantoate + beta-Alanine <=> Pantothenate. ATP + (R)-Pantoate + beta-Alanine <=> AMP + Diphosphate + Pantothenate (R02473, EC 6.3.2.1). Catalysed by pantoate--beta-alanine ligase: panC (L0M14_14475).

## Reaction sequence 5
1. 3-Methyl-2-oxobutanoic acid + Acetyl-CoA <=> alpha-Isopropylmalate. alpha-Isopropylmalate + CoA <=> Acetyl-CoA + 3-Methyl-2-oxobutanoic acid + H2O (R01213, EC 2.3.3.13). Catalysed by 2-isopropylmalate synthase: L0M14_03220, leuA (L0M14_11635), cimA (L0M14_17485).
2. alpha-Isopropylmalate <=> (2R,3S)-3-Isopropylmalate. alpha-Isopropylmalate <=> 2-Isopropylmaleate + H2O (R03968, EC 4.2.1.33). Catalysed by 3-isopropylmalate/(R)-2-methylmalate dehydratase large subunit: leuC (L0M14_14260); 3-isopropylmalate/(R)-2-methylmalate dehydratase small subunit: leuD (L0M14_14255). Then: (2R,3S)-3-Isopropylmalate <=> 2-Isopropylmaleate + H2O (R04001, EC 4.2.1.33). Catalysed by 3-isopropylmalate/(R)-2-methylmalate dehydratase large subunit: leuC; 3-isopropylmalate/(R)-2-methylmalate dehydratase small subunit: leuD.
3. (2R,3S)-3-Isopropylmalate => 4-Methyl-2-oxopentanoate. (2R,3S)-3-Isopropylmalate + NAD+ <=> (2S)-2-Isopropyl-3-oxosuccinate + NADH + H+ (R04426, EC 1.1.1.85). Catalysed by 3-isopropylmalate dehydrogenase: leuB (L0M14_04035). Then: 4-Methyl-2-oxopentanoate + CO2 <=> (2S)-2-Isopropyl-3-oxosuccinate (R01652). Non-enzymatic.

## Reaction sequence 6
1. D-Glucose 1-phosphate <=> dTDP-glucose. dTTP + D-Glucose 1-phosphate <=> Diphosphate + dTDP-glucose (R02328, EC 2.7.7.24). Catalysed by glucose-1-phosphate thymidylyltransferase: L0M14_20440.
2. dTDP-glucose <=> dTDP-4-oxo-6-deoxy-D-glucose. dTDP-glucose <=> dTDP-4-oxo-6-deoxy-D-glucose + H2O (R06513, EC 4.2.1.46). Catalysed by dTDP-glucose 4,6-dehydratase: rfbB (L0M14_03325), L0M14_03470.
3. dTDP-4-oxo-6-deoxy-D-glucose <=> dTDP-4-dehydro-beta-L-rhamnose (R06514, EC 5.1.3.13). Catalysed by dTDP-4-dehydrorhamnose 3,5-epimerase: rfbC (L0M14_03320), rfbC (L0M14_10565), rfbC (L0M14_20430).
4. dTDP-4-dehydro-beta-L-rhamnose <=> dTDP-L-rhamnose. dTDP-L-rhamnose + NADP+ <=> dTDP-4-dehydro-beta-L-rhamnose + NADPH + H+ (R02777, EC 1.1.1.133). Catalysed by dTDP-4-dehydrorhamnose reductase: rfbD (L0M14_03330), L0M14_12315, rfbD (L0M14_20420).

## Reaction sequence 7
1. L-Serine <=> O-Acetyl-L-serine. L-Serine + Acetyl-CoA <=> O-Acetyl-L-serine + CoA (R00586, EC 2.3.1.30). Catalysed by serine O-acetyltransferase: cysE (L0M14_30050).
2. O-Acetyl-L-serine + Hydrogen sulfide <=> L-Cysteine. O-Acetyl-L-serine + Hydrogen sulfide <=> L-Cysteine + Acetate (R00897, EC 2.5.1.47). Catalysed by cysteine synthase: cysK (L0M14_04550), cysK (L0M14_22365), cysK (L0M14_26680).

## Reaction sequence 8 (genes listed for only part of it)
1. L-Glutamate <=> L-Glutamyl-tRNA(Glu). Reaction R05578.
2. L-Glutamyl-tRNA(Glu) <=> (S)-4-Amino-5-oxopentanoate. L-Glutamyl-tRNA(Glu) + NADPH + H+ <=> (S)-4-Amino-5-oxopentanoate + tRNA(Glu) + NADP+ (R04109, EC 1.2.1.70). Catalysed by glutamyl-tRNA reductase: hemA (L0M14_20085).
3. (S)-4-Amino-5-oxopentanoate <=> 5-Aminolevulinate. 5-Aminolevulinate <=> (S)-4-Amino-5-oxopentanoate (R02272, EC 5.4.3.8). Catalysed by glutamate-1-semialdehyde 2,1-aminomutase: hemL (L0M14_20035), L0M14_24800.
4. 5-Aminolevulinate <=> Porphobilinogen. 2 5-Aminolevulinate <=> Porphobilinogen + 2 H2O (R00036, EC 4.2.1.24). Catalysed by porphobilinogen synthase: hemB (L0M14_20060).
5. Porphobilinogen <=> Hydroxymethylbilane. 4 Porphobilinogen + H2O <=> Hydroxymethylbilane + 4 Ammonia (R00084, EC 2.5.1.61). Catalysed by hydroxymethylbilane synthase: hemC (L0M14_20070).
6. Hydroxymethylbilane <=> Uroporphyrinogen III. Reaction R03165.
7. Uroporphyrinogen III <=> Coproporphyrinogen III. Uroporphyrinogen III <=> Coproporphyrinogen III + 4 CO2 (R03197, EC 4.1.1.37). Catalysed by uroporphyrinogen decarboxylase: hemE (L0M14_20055).
8. Coproporphyrinogen III <=> Protoporphyrinogen IX. Coproporphyrinogen III + 2 S-Adenosyl-L-methionine <=> Protoporphyrinogen IX + 2 CO2 + 2 L-Methionine + 2 5'-Deoxyadenosine (R06895, EC 1.3.98.3). Catalysed by oxygen-independent coproporphyrinogen III oxidase: L0M14_19720.
9. Protoporphyrinogen IX => Protoporphyrin. Reaction R03222 or R09489 or R12605.
10. Protoporphyrin <=> Heme. Protoporphyrin + Fe2+ <=> Heme + 2 H+ (R00310, EC 4.98.1.1). Catalysed by protoporphyrin/coproporphyrin ferrochelatase: hemH (L0M14_20050).

## Reaction sequence 9 (genes listed for only part of it)
1. D-Glyceraldehyde 3-phosphate + Pyruvate <=> 1-Deoxy-D-xylulose 5-phosphate. Pyruvate + D-Glyceraldehyde 3-phosphate <=> 1-Deoxy-D-xylulose 5-phosphate + CO2 (R05636, EC 2.2.1.7). Catalysed by 1-deoxy-D-xylulose-5-phosphate synthase: dxs (L0M14_15340).
2. 1-Deoxy-D-xylulose 5-phosphate <=> 2-C-Methyl-D-erythritol 4-phosphate. 2-C-Methyl-D-erythritol 4-phosphate + NADP+ <=> 1-Deoxy-D-xylulose 5-phosphate + NADPH + H+ (R05688, EC 1.1.1.267). Catalysed by 1-deoxy-D-xylulose-5-phosphate reductoisomerase: L0M14_09855.
3. 2-C-Methyl-D-erythritol 4-phosphate <=> 4-(Cytidine 5'-diphospho)-2-C-methyl-D-erythritol. 2-C-Methyl-D-erythritol 4-phosphate + CTP <=> 4-(Cytidine 5'-diphospho)-2-C-methyl-D-erythritol + Diphosphate (R05633, EC 2.7.7.60). Catalysed by 2-C-methyl-D-erythritol 4-phosphate cytidylyltransferase: ispD (L0M14_30035).
4. 4-(Cytidine 5'-diphospho)-2-C-methyl-D-erythritol <=> 2-Phospho-4-(cytidine 5'-diphospho)-2-C-methyl-D-erythritol. Reaction R05634.
5. 2-Phospho-4-(cytidine 5'-diphospho)-2-C-methyl-D-erythritol <=> 2-C-Methyl-D-erythritol 2,4-cyclodiphosphate. 2-Phospho-4-(cytidine 5'-diphospho)-2-C-methyl-D-erythritol <=> 2-C-Methyl-D-erythritol 2,4-cyclodiphosphate + CMP (R05637, EC 4.6.1.12). Catalysed by 2-C-methyl-D-erythritol 2,4-cyclodiphosphate synthase: ispF (L0M14_30040).
6. 2-C-Methyl-D-erythritol 2,4-cyclodiphosphate <=> 1-Hydroxy-2-methyl-2-butenyl 4-diphosphate. 2-C-Methyl-D-erythritol 2,4-cyclodiphosphate + 2 Reduced ferredoxin <=> 1-Hydroxy-2-methyl-2-butenyl 4-diphosphate + H2O + 2 Oxidized ferredoxin (R08689, EC 1.17.7.1). Catalysed by (E)-4-hydroxy-3-methylbut-2-enyl-diphosphate synthase: ispG (L0M14_20140). Alternatively: 1-Hydroxy-2-methyl-2-butenyl 4-diphosphate + H2O + Oxidized flavodoxin <=> 2-C-Methyl-D-erythritol 2,4-cyclodiphosphate + Reduced flavodoxin (R10859, EC 1.17.7.3). Catalysed by (E)-4-hydroxy-3-methylbut-2-enyl-diphosphate synthase: ispG.
7. 1-Hydroxy-2-methyl-2-butenyl 4-diphosphate <=> Isopentenyl diphosphate. 1-Hydroxy-2-methyl-2-butenyl 4-diphosphate + 2 Reduced ferredoxin + 2 H+ <=> Isopentenyl diphosphate + 2 Oxidized ferredoxin + H2O (R05884, EC 1.17.7.4). Catalysed by 4-hydroxy-3-methylbut-2-en-1-yl diphosphate reductase: L0M14_05040.
8. Isopentenyl diphosphate <=> Dimethylallyl diphosphate. Reaction R01123.

## Reaction sequence 10 (genes listed for only part of it)
1. L-Aspartate <=> 4-Phospho-L-aspartate. ATP + L-Aspartate <=> ADP + 4-Phospho-L-aspartate (R00480, EC 2.7.2.4). Catalysed by aspartate kinase: dapG (L0M14_09960), L0M14_15455.
2. 4-Phospho-L-aspartate <=> L-Aspartate 4-semialdehyde. Reaction R02291.
3. L-Aspartate 4-semialdehyde <=> (2S,4S)-4-Hydroxy-2,3,4,5-tetrahydrodipicolinate. L-Aspartate 4-semialdehyde + Pyruvate <=> (2S,4S)-4-Hydroxy-2,3,4,5-tetrahydrodipicolinate + H2O (R10147, EC 4.3.3.7). Catalysed by 4-hydroxy-tetrahydrodipicolinate synthase: dapA (L0M14_08590), dapA (L0M14_09965), L0M14_11350.
4. (2S,4S)-4-Hydroxy-2,3,4,5-tetrahydrodipicolinate <=> 2,3,4,5-Tetrahydrodipicolinate. 2,3,4,5-Tetrahydrodipicolinate + NAD+ + H2O <=> (2S,4S)-4-Hydroxy-2,3,4,5-tetrahydrodipicolinate + NADH + H+ (R04198, EC 1.17.1.8). Catalysed by 4-hydroxy-tetrahydrodipicolinate reductase: dapB (L0M14_14515). Alternatively: 2,3,4,5-Tetrahydrodipicolinate + NADP+ + H2O <=> (2S,4S)-4-Hydroxy-2,3,4,5-tetrahydrodipicolinate + NADPH + H+ (R04199, EC 1.17.1.8). Catalysed by 4-hydroxy-tetrahydrodipicolinate reductase: dapB.
5. 2,3,4,5-Tetrahydrodipicolinate <=> LL-2,6-Diaminoheptanedioate. LL-2,6-Diaminoheptanedioate + 2-Oxoglutarate <=> 2,3,4,5-Tetrahydrodipicolinate + L-Glutamate + H2O (R07613, EC 2.6.1.83). Catalysed by LL-diaminopimelate aminotransferase: L0M14_04650.
6. LL-2,6-Diaminoheptanedioate <=> meso-2,6-Diaminoheptanedioate. Reaction R02735.
7. meso-2,6-Diaminoheptanedioate <=> L-Lysine. meso-2,6-Diaminoheptanedioate <=> L-Lysine + CO2 (R00451, EC 4.1.1.20). Catalysed by diaminopimelate decarboxylase: L0M14_04755, lysA (L0M14_14985), L0M14_16045.

## Reaction sequence 11 (genes listed for only part of it)
1. GTP <=> 2,5-Diamino-6-(5-phospho-D-ribosylamino)pyrimidin-4(3H)-one. GTP + 4 H2O <=> Formate + 2,5-Diamino-6-(5-phospho-D-ribosylamino)pyrimidin-4(3H)-one + 2 Orthophosphate (R00425, EC 3.5.4.25). Catalysed by 3,4-dihydroxy 2-butanone 4-phosphate synthase / GTP cyclohydrolase II: L0M14_14955.
2. 2,5-Diamino-6-(5-phospho-D-ribosylamino)pyrimidin-4(3H)-one <=> 5-Amino-6-(5'-phosphoribosylamino)uracil. Reaction R03459.
3. 5-Amino-6-(5'-phosphoribosylamino)uracil <=> 5-Amino-6-(5'-phospho-D-ribitylamino)uracil. Reaction R03458.
4. 5-Amino-6-(5'-phospho-D-ribitylamino)uracil <=> 5-Amino-6-(1-D-ribitylamino)uracil. Reaction R07280.
5. New starting compound: D-Ribulose 5-phosphate <=> L-3,4-Dihydroxybutan-2-one 4-phosphate. D-Ribulose 5-phosphate <=> L-3,4-Dihydroxybutan-2-one 4-phosphate + Formate (R07281, EC 4.1.99.12). Catalysed by 3,4-dihydroxy 2-butanone 4-phosphate synthase / GTP cyclohydrolase II: L0M14_14955.
6. 5-Amino-6-(1-D-ribitylamino)uracil + L-3,4-Dihydroxybutan-2-one 4-phosphate <=> 6,7-Dimethyl-8-(D-ribityl)lumazine. 5-Amino-6-(1-D-ribitylamino)uracil + L-3,4-Dihydroxybutan-2-one 4-phosphate <=> 6,7-Dimethyl-8-(D-ribityl)lumazine + 2 H2O + Orthophosphate (R04457, EC 2.5.1.78). Catalysed by 6,7-dimethyl-8-ribityllumazine synthase: ribE (L0M14_14950).
7. 6,7-Dimethyl-8-(D-ribityl)lumazine <=> Riboflavin. 2 6,7-Dimethyl-8-(D-ribityl)lumazine <=> Riboflavin + 5-Amino-6-(1-D-ribitylamino)uracil (R00066, EC 2.5.1.9). Catalysed by riboflavin synthase: ribE (L0M14_14960).
8. Riboflavin <=> FMN. ATP + Riboflavin <=> ADP + FMN (R00549, EC 2.7.1.26). Catalysed by riboflavin kinase / FMN adenylyltransferase: L0M14_09915.
9. FMN <=> FAD. ATP + FMN <=> Diphosphate + FAD (R00161, EC 2.7.7.2). Catalysed by riboflavin kinase / FMN adenylyltransferase: L0M14_09915.

## Reaction sequence 12 (genes listed for only part of it)
1. L-Glutamyl-tRNA(Glu) <=> (S)-4-Amino-5-oxopentanoate. Reaction R04109 (hemA), as in step 2 of reaction sequence 8.
2. (S)-4-Amino-5-oxopentanoate <=> 5-Aminolevulinate. Reaction R02272 (hemL, L0M14_24800), as in step 3 of reaction sequence 8.
3. 5-Aminolevulinate <=> Porphobilinogen. Reaction R00036 (hemB), as in step 4 of reaction sequence 8.
4. Porphobilinogen <=> Hydroxymethylbilane. Reaction R00084 (hemC), as in step 5 of reaction sequence 8.
5. Hydroxymethylbilane <=> Uroporphyrinogen III. Reaction R03165.
6. Uroporphyrinogen III <=> Precorrin 2. Reaction R03194.
7. Precorrin 2 <=> Sirohydrochlorin. Precorrin 2 + NAD+ <=> Sirohydrochlorin + NADH + H+ (R03947, EC 1.3.1.76). Catalysed by precorrin-2 dehydrogenase: L0M14_20075.
8. Sirohydrochlorin <=> Siroheme. Siroheme + 2 H+ <=> Fe2+ + Sirohydrochlorin (R02864, EC 4.99.1.4). Catalysed by sirohydrochlorin ferrochelatase: L0M14_24125.

## Reaction sequence 13 (genes listed for only part of it)
1. Phosphoenolpyruvate + D-Erythrose 4-phosphate <=> 2-Dehydro-3-deoxy-D-arabino-heptonate 7-phosphate. Phosphoenolpyruvate + D-Erythrose 4-phosphate + H2O <=> 2-Dehydro-3-deoxy-D-arabino-heptonate 7-phosphate + Orthophosphate (R01826, EC 2.5.1.54). Catalysed by 3-deoxy-7-phosphoheptulonate synthase: aroF (L0M14_05050).
2. 2-Dehydro-3-deoxy-D-arabino-heptonate 7-phosphate <=> 3-Dehydroquinate. Reaction R03083.
3. 3-Dehydroquinate <=> 3-Dehydroshikimate. 3-Dehydroquinate <=> 3-Dehydroshikimate + H2O (R03084, EC 4.2.1.10). Catalysed by 3-dehydroquinate dehydratase II: aroQ (L0M14_15470).
4. 3-Dehydroshikimate <=> Shikimate. Shikimate + NADP+ <=> 3-Dehydroshikimate + NADPH + H+ (R02413, EC 1.1.1.25). Catalysed by shikimate dehydrogenase: aroE (L0M14_07735).
5. Shikimate <=> Shikimate 3-phosphate. ATP + Shikimate <=> ADP + Shikimate 3-phosphate (R02412, EC 2.7.1.71). Catalysed by shikimate kinase: L0M14_08985.
6. Shikimate 3-phosphate <=> 5-O-(1-Carboxyvinyl)-3-phosphoshikimate. Reaction R03460.
7. 5-O-(1-Carboxyvinyl)-3-phosphoshikimate <=> Chorismate. 5-O-(1-Carboxyvinyl)-3-phosphoshikimate <=> Chorismate + Orthophosphate (R01714, EC 4.2.3.5). Catalysed by chorismate synthase: aroC (L0M14_14645).

## Reaction sequence 14 (genes listed for only part of it)
1. L-Aspartate <=> 4-Phospho-L-aspartate. Reaction R00480 (dapG, L0M14_15455), as in step 1 of reaction sequence 10.
2. 4-Phospho-L-aspartate <=> L-Aspartate 4-semialdehyde. Reaction R02291.
3. L-Aspartate 4-semialdehyde <=> L-Homoserine. L-Homoserine + NAD+ <=> L-Aspartate 4-semialdehyde + NADH + H+ (R01773, EC 1.1.1.3). Catalysed by homoserine dehydrogenase: L0M14_11825, L0M14_19860. Alternatively: L-Homoserine + NADP+ <=> L-Aspartate 4-semialdehyde + NADPH + H+ (R01775, EC 1.1.1.3). Catalysed by homoserine dehydrogenase: L0M14_11825, L0M14_19860.
4. L-Homoserine <=> O-Phospho-L-homoserine. ATP + L-Homoserine <=> ADP + O-Phospho-L-homoserine (R01771, EC 2.7.1.39). Catalysed by homoserine kinase: thrB (L0M14_19855).
5. O-Phospho-L-homoserine <=> L-Threonine. O-Phospho-L-homoserine + H2O <=> L-Threonine + Orthophosphate (R01466, EC 4.2.3.1). Catalysed by threonine synthase: L0M14_15750, thrC (L0M14_26010).

## Reaction sequence 15 (genes listed for only part of it)
1. Acetyl-CoA + Oxaloacetate <=> Citrate. Citrate + CoA <=> Acetyl-CoA + H2O + Oxaloacetate (R00351, EC 2.3.3.5). Catalysed by 2-methylcitrate synthase: citZ (L0M14_06125).
2. Citrate <=> cis-Aconitate. Citrate <=> cis-Aconitate + H2O (R01325, EC 4.2.1.3). Catalysed by aconitate hydratase A / 2-methylisocitrate dehydratase: acnA (L0M14_24980).
3. cis-Aconitate <=> Isocitrate. Isocitrate <=> cis-Aconitate + H2O (R01900, EC 4.2.1.3). Catalysed by aconitate hydratase A / 2-methylisocitrate dehydratase: acnA.
4. Isocitrate <=> Glyoxylate. Reaction R00479.
5. Acetyl-CoA + Glyoxylate => (S)-Malate. Reaction R00472 or R00473 then R10612.
6. (S)-Malate <=> Oxaloacetate. (S)-Malate + NAD+ <=> Oxaloacetate + NADH + H+ (R00342, EC 1.1.1.37). Catalysed by malate dehydrogenase: mdh (L0M14_06135).

## Reaction sequence 16 (genes listed for only part of it)
1. Ammonia <=> L-Glutamine. ATP + L-Glutamate + Ammonia <=> ADP + Orthophosphate + L-Glutamine (R00253, EC 6.3.1.2). Catalysed by glutamine synthetase: glnA (L0M14_05055), glnA (L0M14_13480).
2. L-Glutamine <=> Carbamoyl phosphate. 2 ATP + L-Glutamine + HCO3- + H2O <=> 2 ADP + Orthophosphate + L-Glutamate + Carbamoyl phosphate (R00575, EC 6.3.5.5). Catalysed by carbamoyl-phosphate synthase large subunit: carB (L0M14_08560), L0M14_27300; carbamoyl-phosphate synthase small subunit: L0M14_08555.
3. Carbamoyl phosphate <=> L-Citrulline. Carbamoyl phosphate + L-Ornithine <=> Orthophosphate + L-Citrulline (R01398, EC 2.1.3.3). Catalysed by ornithine carbamoyltransferase: argF (L0M14_27205).
4. L-Citrulline <=> N-(L-Arginino)succinate. ATP + L-Citrulline + L-Aspartate <=> AMP + Diphosphate + N-(L-Arginino)succinate (R01954, EC 6.3.4.5). Catalysed by argininosuccinate synthase: L0M14_27200.
5. N-(L-Arginino)succinate <=> L-Arginine. Reaction R01086.
6. L-Arginine <=> CO2 + Ammonia. Reaction R13308.

## Reaction sequence 17
1. Chorismate <=> Prephenate (R01715, EC 5.4.99.5). Catalysed by chorismate mutase: L0M14_29390; chorismate mutase: aroH (L0M14_14635); chorismate mutase: L0M14_19865.
2. Prephenate <=> Phenylpyruvate. Prephenate <=> Phenylpyruvate + H2O + CO2 (R01373, EC 4.2.1.51). Catalysed by prephenate dehydratase: pheA (L0M14_19850).
3. Phenylpyruvate <=> L-Phenylalanine. L-Phenylalanine + 2-Oxoglutarate <=> Phenylpyruvate + L-Glutamate (R00694, EC 2.6.1.9). Catalysed by histidinol-phosphate aminotransferase: hisC.

## Reaction sequence 18
1. Dimethylallyl diphosphate + Isopentenyl diphosphate <=> Geranyl diphosphate. Dimethylallyl diphosphate + Isopentenyl diphosphate <=> Diphosphate + Geranyl diphosphate (R01658, EC 2.5.1.1). Catalysed by geranylgeranyl diphosphate synthase, type II: L0M14_15345.
2. Geranyl diphosphate + Isopentenyl diphosphate <=> trans,trans-Farnesyl diphosphate. Geranyl diphosphate + Isopentenyl diphosphate <=> Diphosphate + trans,trans-Farnesyl diphosphate (R02003, EC 2.5.1.10). Catalysed by geranylgeranyl diphosphate synthase, type II: L0M14_15345.
3. trans,trans-Farnesyl diphosphate + Isopentenyl diphosphate <=> Geranylgeranyl diphosphate. trans,trans-Farnesyl diphosphate + Isopentenyl diphosphate <=> Diphosphate + Geranylgeranyl diphosphate (R02061, EC 2.5.1.29). Catalysed by geranylgeranyl diphosphate synthase, type II: L0M14_15345.

## Reaction sequence 19 (genes listed for only part of it)
1. D-Glucose 1-phosphate <=> ADP-glucose. ATP + D-Glucose 1-phosphate <=> Diphosphate + ADP-glucose (R00948, EC 2.7.7.27). Catalysed by glucose-1-phosphate adenylyltransferase: glgD (L0M14_14075).
2. ADP-glucose <=> Amylose. ADP-glucose + Amylose <=> ADP + Amylose (R02421, EC 2.4.1.21). Catalysed by starch synthase: glgA (L0M14_14070).
3. Amylose <=> Starch (R02110, EC 2.4.1.18). Catalysed by 1,4-alpha-glucan branching enzyme: glgB (L0M14_14085), L0M14_28265; 1,4-alpha-glucan branching enzyme: L0M14_04085.
4. Starch <=> Maltodextrin. Reaction R11261.
5. Maltodextrin <=> 1-alpha-D-[(1->4)-alpha-D-Glucosyl](n-1)-alpha-D-glucopyranoside. Reaction R01824.
6. 1-alpha-D-[(1->4)-alpha-D-Glucosyl](n-1)-alpha-D-glucopyranoside <=> alpha,alpha-Trehalose. Reaction R11256.

## Further reactions
trans-Anhydromevalonate 5-phosphate <=> Isopentenyl phosphate. trans-Anhydromevalonate 5-phosphate <=> Isopentenyl phosphate + CO2 (R12895, EC 4.1.1.126). Catalysed by flavin prenyltransferase: L0M14_14675.
2-Phosphoglycolate <=> Glycolate. 2-Phosphoglycolate + H2O <=> Glycolate + Orthophosphate (R01334, EC 3.1.3.18). Catalysed by phosphoglycolate phosphatase: L0M14_05955, L0M14_23555.
Glycolate + Oxygen <=> Glyoxylate + Hydrogen peroxide (R00475, EC 1.1.3.15). Catalysed by glycolate dehydrogenase FAD-linked subunit: L0M14_10930; glycolate dehydrogenase iron-sulfur subunit: L0M14_10925.
Hydrogen peroxide <=> Oxygen. 2 Hydrogen peroxide <=> Oxygen + 2 H2O (R00009, EC 1.11.1.6). Catalysed by catalase: L0M14_28430.
Glycine <=> L-Serine. 5,10-Methylenetetrahydrofolate + Glycine + H2O <=> Tetrahydrofolate + L-Serine (R00945, EC 2.1.2.1). Catalysed by glycine hydroxymethyltransferase: L0M14_27790.
Glycine <=> Ammonia. Glycine + Tetrahydrofolate + NAD+ <=> 5,10-Methylenetetrahydrofolate + Ammonia + CO2 + NADH + H+ (R01221, EC 1.4.1.27). Catalysed by glycine cleavage system P protein (glycine dehydrogenase) subunit 2: gcvPB (L0M14_04180); dihydrolipoyl dehydrogenase: lpdA (L0M14_15125), lpdA (L0M14_19530); glycine cleavage system T protein (aminomethyltransferase): gcvT (L0M14_04190).
Demethylmenaquinol <=> Menaquinol. Demethylmenaquinol + S-Adenosyl-L-methionine <=> Menaquinol + S-Adenosyl-L-homocysteine (R09736, EC 2.1.1.163). Catalysed by demethylmenaquinone methyltransferase / 2-methoxy-6-polyprenyl-1,4-benzoquinol methylase: L0M14_14685.
4-Hydroxybenzoate + all-trans-Polyprenyl diphosphate <=> 4-Hydroxy-3-polyprenylbenzoate. all-trans-Polyprenyl diphosphate + 4-Hydroxybenzoate <=> 4-Hydroxy-3-polyprenylbenzoate + Diphosphate (R05000, EC 2.5.1.39). Catalysed by 4-hydroxybenzoate polyprenyltransferase: ubiA (L0M14_14680).
4-Hydroxy-3-polyprenylbenzoate <=> 2-Polyprenylphenol. 2-Polyprenylphenol + CO2 <=> 4-Hydroxy-3-polyprenylbenzoate (R04985, EC 4.1.1.98). Catalysed by flavin prenyltransferase: L0M14_14675.
2-Methoxy-6-all-trans-polyprenyl-1,4-benzoquinol <=> 5-Methoxy-2-methyl-3-(all-trans-polyprenyl)benzene-1,4-diol. S-Adenosyl-L-methionine + 2-Methoxy-6-all-trans-polyprenyl-1,4-benzoquinol <=> S-Adenosyl-L-homocysteine + 5-Methoxy-2-methyl-3-(all-trans-polyprenyl)benzene-1,4-diol (R09737, EC 2.1.1.201). Catalysed by demethylmenaquinone methyltransferase / 2-methoxy-6-polyprenyl-1,4-benzoquinol methylase: L0M14_14685.
D-Fructose 6-phosphate <=> D-Mannose 6-phosphate. D-Mannose 6-phosphate <=> D-Fructose 6-phosphate (R00772, EC 5.3.1.8). Catalysed by mannose-6-phosphate isomerase: manA (L0M14_07315).
D-Mannose 6-phosphate <=> D-Mannose 1-phosphate (R01818, EC 5.4.2.8). Catalysed by mannose-1-phosphate guanylyltransferase / phosphomannomutase: L0M14_04080.
D-Mannose 1-phosphate <=> GDP-mannose. GTP + D-Mannose 1-phosphate <=> Diphosphate + GDP-mannose (R00885, EC 2.7.7.13). Catalysed by mannose-1-phosphate guanylyltransferase: L0M14_19155; mannose-1-phosphate guanylyltransferase: L0M14_20585; mannose-1-phosphate guanylyltransferase / phosphomannomutase: L0M14_04080.
Indoleglycerol phosphate <=> Indole. Indoleglycerol phosphate <=> Indole + D-Glyceraldehyde 3-phosphate (R02340, EC 4.2.1.20). Catalysed by tryptophan synthase alpha chain: trpA; tryptophan synthase beta chain: trpB.
L-Methionine <=> S-Adenosyl-L-methionine. Orthophosphate + Diphosphate + S-Adenosyl-L-methionine <=> ATP + L-Methionine + H2O (R00177, EC 2.5.1.6). Catalysed by S-adenosylmethionine synthetase: metK (L0M14_27515).
L-2,3-Diaminopropanoate + Citrate <=> 2-[(L-Alanin-3-ylcarbamoyl)methyl]-2-hydroxybutanedioate. ATP + L-2,3-Diaminopropanoate + Citrate <=> AMP + Diphosphate + 2-[(L-Alanin-3-ylcarbamoyl)methyl]-2-hydroxybutanedioate (R12308, EC 6.3.2.54). Catalysed by L-2,3-diaminopropanoate---citrate ligase: L0M14_13995.
2-[(2-Aminoethylcarbamoyl)methyl]-2-hydroxybutanedioate <=> 2-[(L-Alanin-3-ylcarbamoyl)methyl]-3-(2-aminoethylcarbamoyl)-2-hydroxypropanoate. ATP + 2-[(2-Aminoethylcarbamoyl)methyl]-2-hydroxybutanedioate + L-2,3-Diaminopropanoate <=> AMP + Diphosphate + 2-[(L-Alanin-3-ylcarbamoyl)methyl]-3-(2-aminoethylcarbamoyl)-2-hydroxypropanoate (R12311, EC 6.3.2.55). Catalysed by 2-[(L-alanin-3-ylcarbamoyl)methyl]-3-(2-aminoethylcarbamoyl)-2-hydroxypropanoate/diaminobutyryl-citryl-ethanolamine synthase: L0M14_13980.
2-[(L-Alanin-3-ylcarbamoyl)methyl]-3-(2-aminoethylcarbamoyl)-2-hydroxypropanoate <=> Staphyloferrin B. ATP + 2-[(L-Alanin-3-ylcarbamoyl)methyl]-3-(2-aminoethylcarbamoyl)-2-hydroxypropanoate + 2-Oxoglutarate <=> AMP + Diphosphate + Staphyloferrin B (R12312, EC 6.3.2.56). Catalysed by staphyloferrin B/achromobactin synthase: L0M14_13975.
Phosphoenolpyruvate <=> 3-Phosphonopyruvate (R00661, EC 5.4.2.9). Catalysed by phosphoenolpyruvate phosphomutase: aepX (L0M14_27420).
3-Phosphonopyruvate <=> Phosphonoacetaldehyde. 3-Phosphonopyruvate <=> Phosphonoacetaldehyde + CO2 (R04053, EC 4.1.1.82). Catalysed by phosphonopyruvate decarboxylase: aepY (L0M14_27415).
L-Arogenate <=> L-Phenylalanine. L-Arogenate <=> L-Phenylalanine + H2O + CO2 (R00691, EC 4.2.1.51). Catalysed by prephenate dehydratase: pheA.
3-Dehydroshikimate <=> 3,4-Dihydroxybenzoate. 3-Dehydroshikimate <=> 3,4-Dihydroxybenzoate + H2O (R01627, EC 4.2.1.118). Catalysed by 3-dehydroshikimate dehydratase: L0M14_19165.
3,4-Dihydroxybenzoate => (3,4-Dihydroxybenzoyl)adenylate. ATP + 3,4-Dihydroxybenzoate <=> Diphosphate + (3,4-Dihydroxybenzoyl)adenylate (R12576, EC 6.2.1.62). Catalysed by 3,4-dihydroxybenzoate---[aryl-carrier protein] ligase: L0M14_19215.
(3,4-Dihydroxybenzoyl)adenylate => 3,4-Dihydroxybenzoyl-[aryl-carrier protein]. (3,4-Dihydroxybenzoyl)adenylate + Aryl-carrier protein <=> AMP + 3,4-Dihydroxybenzoyl-[aryl-carrier protein] (R12577, EC 6.2.1.62). Catalysed by 3,4-dihydroxybenzoate---[aryl-carrier protein] ligase: L0M14_19215.

The pathway described above: Biosynthesis of secondary metabolites - Paenibacillus hexagrammi
KEGG pathway phex01110
Class: Pathway map
